A KEGG organism pathway
Organism: Thermus sp. CCB_US3_UF1 (Prokaryotes > Bacteria > Deinococcota > Thermus)
Derived from the reference map by orthology, which does not show that the pathway is active here.

Reaction sequence 1:
1) ADP => dADP. dADP + Thioredoxin disulfide + H2O <=> Thioredoxin + ADP (R02017, EC 1.17.4.1). Catalysed by ribonucleoside-diphosphate reductase alpha chain: TCCBUS3UF1_16600, TCCBUS3UF1_2130, TCCBUS3UF1_5500; ribonucleoside-diphosphate reductase beta chain: TCCBUS3UF1_10330, TCCBUS3UF1_2120.
2) dADP <=> dATP. ATP + dADP <=> ADP + dATP (R01137, EC 2.7.4.6). Catalysed by nucleoside-diphosphate kinase: TCCBUS3UF1_2940.
3) New starting compound: GDP => dGDP. dGDP + Thioredoxin disulfide + H2O <=> GDP + Thioredoxin (R02019, EC 1.17.4.1). Catalysed by ribonucleoside-diphosphate reductase alpha chain: TCCBUS3UF1_16600, TCCBUS3UF1_2130, TCCBUS3UF1_5500; ribonucleoside-diphosphate reductase beta chain: TCCBUS3UF1_10330, TCCBUS3UF1_2120.
4) dGDP <=> dGTP. ATP + dGDP <=> ADP + dGTP (R01857, EC 2.7.4.6). Catalysed by nucleoside-diphosphate kinase: TCCBUS3UF1_2940.
5) New starting compound: CDP => dCDP. dCDP + Thioredoxin disulfide + H2O <=> Thioredoxin + CDP (R02024, EC 1.17.4.1). Catalysed by ribonucleoside-diphosphate reductase alpha chain: TCCBUS3UF1_16600, TCCBUS3UF1_2130, TCCBUS3UF1_5500; ribonucleoside-diphosphate reductase beta chain: TCCBUS3UF1_10330, TCCBUS3UF1_2120.
6) dCDP <=> dCTP. ATP + dCDP <=> ADP + dCTP (R02326, EC 2.7.4.6). Catalysed by nucleoside-diphosphate kinase: TCCBUS3UF1_2940.
7) New starting compound: UDP <=> dUDP. dUDP + Thioredoxin disulfide + H2O <=> Thioredoxin + UDP (R02018, EC 1.17.4.1). Catalysed by ribonucleoside-diphosphate reductase alpha chain: TCCBUS3UF1_16600, TCCBUS3UF1_2130, TCCBUS3UF1_5500; ribonucleoside-diphosphate reductase beta chain: TCCBUS3UF1_10330, TCCBUS3UF1_2120.
8) dUDP <=> dUTP. ATP + dUDP <=> ADP + dUTP (R02331, EC 2.7.4.6). Catalysed by nucleoside-diphosphate kinase: TCCBUS3UF1_2940.

Reaction sequence 2:
1) IMP => Xanthosine 5'-phosphate. IMP + NAD+ + H2O <=> Xanthosine 5'-phosphate + NADH + H+ (R01130, EC 1.1.1.205). Catalysed by IMP dehydrogenase: TCCBUS3UF1_18430.
2) Xanthosine 5'-phosphate => GMP. ATP + Xanthosine 5'-phosphate + Ammonia <=> AMP + Diphosphate + GMP (R01230, EC 6.3.5.2). Catalysed by GMP synthase (glutamine-hydrolysing): TCCBUS3UF1_7080. Alternatively: ATP + Xanthosine 5'-phosphate + L-Glutamine + H2O <=> AMP + Diphosphate + GMP + L-Glutamate (R01231, EC 6.3.5.2). Catalysed by GMP synthase (glutamine-hydrolysing): TCCBUS3UF1_7080.
3) GMP <=> GDP. ATP + GMP <=> ADP + GDP (R00332, EC 2.7.4.8). Catalysed by guanylate kinase: TCCBUS3UF1_5140.
4) GDP <=> GTP. ATP + GDP <=> ADP + GTP (R00330, EC 2.7.4.6). Catalysed by nucleoside-diphosphate kinase: TCCBUS3UF1_2940.

Reaction sequence 3:
1) UMP <=> UDP. ATP + UMP <=> ADP + UDP (R00158, EC 2.7.4.22). Catalysed by uridylate kinase: TCCBUS3UF1_15380.
2) UDP <=> UTP. ATP + UDP <=> ADP + UTP (R00156, EC 2.7.4.6). Catalysed by nucleoside-diphosphate kinase: TCCBUS3UF1_2940.
3) UTP => CTP. ATP + UTP + Ammonia <=> ADP + Orthophosphate + CTP (R00571, EC 6.3.4.2). Catalysed by CTP synthase: TCCBUS3UF1_5850. Alternatively: ATP + UTP + L-Glutamine + H2O <=> ADP + Orthophosphate + CTP + L-Glutamate (R00573, EC 6.3.4.2). Catalysed by CTP synthase: TCCBUS3UF1_5850.
4) CTP <=> CDP. ATP + CDP <=> ADP + CTP (R00570, EC 2.7.4.6). Catalysed by nucleoside-diphosphate kinase: TCCBUS3UF1_2940.

Reaction sequence 4:
1) IMP => N6-(1,2-Dicarboxyethyl)-AMP. GTP + IMP + L-Aspartate <=> GDP + Orthophosphate + N6-(1,2-Dicarboxyethyl)-AMP (R01135, EC 6.3.4.4). Catalysed by adenylosuccinate synthase: TCCBUS3UF1_4450.
2) N6-(1,2-Dicarboxyethyl)-AMP => AMP. N6-(1,2-Dicarboxyethyl)-AMP <=> Fumarate + AMP (R01083, EC 4.3.2.2). Catalysed by adenylosuccinate lyase: TCCBUS3UF1_5290.
3) AMP <=> ADP. ATP + AMP <=> 2 ADP (R00127, EC 2.7.4.3). Catalysed by adenylate kinase: TCCBUS3UF1_4840.
4) ADP <=> ATP. ATP + NDP <=> ADP + Nucleoside triphosphate (R00331, EC 2.7.4.6). Catalysed by nucleoside-diphosphate kinase: TCCBUS3UF1_2940.

Reaction sequence 5 (genes listed for only part of it):
1) UDP <=> dUDP. Reaction R02018 (TCCBUS3UF1_16600, TCCBUS3UF1_2130, TCCBUS3UF1_5500, TCCBUS3UF1_10330, TCCBUS3UF1_2120), as in step 7 of reaction sequence 1.
2) dUDP <=> dUTP. Reaction R02331 (TCCBUS3UF1_2940), as in step 8 of reaction sequence 1.
3) dUTP => dUMP. Reaction R02100. No gene is listed for this step.
4) dUMP => dTMP. Reaction R02101 or R06613. No gene is listed for this step.
5) dTMP => dTDP. ATP + dTMP <=> ADP + dTDP (R02094, EC 2.7.4.9). Catalysed by dTMP kinase: TCCBUS3UF1_5640.
6) dTDP <=> dTTP. ATP + dTDP <=> ADP + dTTP (R02093, EC 2.7.4.6). Catalysed by nucleoside-diphosphate kinase: TCCBUS3UF1_2940.

Reaction sequence 6 (genes listed for only part of it):
1) AMP => IMP. Reaction R00181. No gene is listed for this step.
2) IMP => Inosine. IMP + H2O <=> Inosine + Orthophosphate (R01126, EC 3.1.3.5). Catalysed by 5'/3'-nucleotidase: TCCBUS3UF1_11460, TCCBUS3UF1_330; 5'-nucleotidase / UDP-sugar diphosphatase: TCCBUS3UF1_6760.
3) From the substrate of step 1: AMP => Adenosine. AMP + H2O <=> Adenosine + Orthophosphate (R00183, EC 3.1.3.5). Catalysed by 5'/3'-nucleotidase: TCCBUS3UF1_11460, TCCBUS3UF1_330; 5'-nucleotidase / UDP-sugar diphosphatase: TCCBUS3UF1_6760.
4) Adenosine => Inosine. Adenosine + H2O <=> Inosine + Ammonia (R01560, EC 3.5.4.4). Catalysed by purine-nucleoside/S-methyl-5'-thioadenosine phosphorylase / adenosine deaminase: TCCBUS3UF1_21320.
5) Inosine <=> Hypoxanthine. Inosine + Orthophosphate <=> Hypoxanthine + alpha-D-Ribose 1-phosphate (R01863, EC 2.4.2.1). Catalysed by purine-nucleoside phosphorylase: TCCBUS3UF1_8780; purine-nucleoside phosphorylase: TCCBUS3UF1_17100; purine-nucleoside/S-methyl-5'-thioadenosine phosphorylase / adenosine deaminase: TCCBUS3UF1_21320.
6) Hypoxanthine => Xanthine. Reaction R01768 or R01769. No gene is listed for this step.
7) Xanthine => Urate. Reaction R02103 or R02107. No gene is listed for this step.

Reaction sequence 7 (genes listed for only part of it):
1) GMP => Guanosine. GMP + H2O <=> Guanosine + Orthophosphate (R01227, EC 3.1.3.5). Catalysed by 5'/3'-nucleotidase: TCCBUS3UF1_11460, TCCBUS3UF1_330; 5'-nucleotidase / UDP-sugar diphosphatase: TCCBUS3UF1_6760.
2) Guanosine <=> Guanine. Guanosine + Orthophosphate <=> Guanine + alpha-D-Ribose 1-phosphate (R02147, EC 2.4.2.1). Catalysed by purine-nucleoside phosphorylase: TCCBUS3UF1_8780; purine-nucleoside phosphorylase: TCCBUS3UF1_17100; purine-nucleoside/S-methyl-5'-thioadenosine phosphorylase / adenosine deaminase: TCCBUS3UF1_21320.
3) Guanine => Xanthine. Reaction R01676. No gene is listed for this step.
4) Xanthine => Urate. Reaction R02103 or R02107. No gene is listed for this step.

Further reactions:
- Adenine <=> AMP. AMP + Diphosphate <=> Adenine + 5-Phospho-alpha-D-ribose 1-diphosphate (R00190, EC 2.4.2.7). Catalysed by adenine phosphoribosyltransferase: TCCBUS3UF1_5560, TCCBUS3UF1_5570.
- Hypoxanthine => IMP. IMP + Diphosphate <=> Hypoxanthine + 5-Phospho-alpha-D-ribose 1-diphosphate (R01132, EC 2.4.2.8). Catalysed by hypoxanthine phosphoribosyltransferase: TCCBUS3UF1_4480.
- dGTP => Deoxyguanosine. dGTP + H2O <=> Deoxyguanosine + Triphosphate (R01856, EC 3.1.5.1). Catalysed by dGTPase: TCCBUS3UF1_7320.
- dGMP => Deoxyguanosine. dGMP + H2O <=> Deoxyguanosine + Orthophosphate (R01968, EC 3.1.3.5). Catalysed by 5'/3'-nucleotidase: TCCBUS3UF1_11460, TCCBUS3UF1_330; 5'-nucleotidase / UDP-sugar diphosphatase: TCCBUS3UF1_6760.
- Deoxyguanosine <=> Guanine. Deoxyguanosine + Orthophosphate <=> Guanine + 2-Deoxy-D-ribose 1-phosphate (R01969, EC 2.4.2.1). Catalysed by purine-nucleoside phosphorylase: TCCBUS3UF1_8780; purine-nucleoside phosphorylase: TCCBUS3UF1_17100.
- Guanine => GMP. GMP + Diphosphate <=> Guanine + 5-Phospho-alpha-D-ribose 1-diphosphate (R01229, EC 2.4.2.8). Catalysed by hypoxanthine phosphoribosyltransferase: TCCBUS3UF1_4480.
- dGMP <=> dGDP. ATP + dGMP <=> ADP + dGDP (R02090, EC 2.7.4.8). Catalysed by guanylate kinase: TCCBUS3UF1_5140.
- Uracil => UMP. UMP + Diphosphate <=> Uracil + 5-Phospho-alpha-D-ribose 1-diphosphate (R00966, EC 2.4.2.9). Catalysed by uracil phosphoribosyltransferase: TCCBUS3UF1_6920; pyrimidine operon attenuation protein / uracil phosphoribosyltransferase: TCCBUS3UF1_16250.
- UMP => Uridine. UMP + H2O <=> Uridine + Orthophosphate (R00963, EC 3.1.3.5). Catalysed by 5'/3'-nucleotidase: TCCBUS3UF1_11460, TCCBUS3UF1_330; 5'-nucleotidase / UDP-sugar diphosphatase: TCCBUS3UF1_6760.
- Uridine => UMP. ATP + Uridine <=> ADP + UMP (R00964, EC 2.7.1.48). Catalysed by uridine kinase: TCCBUS3UF1_10620.
- Uridine => UMP. GTP + Uridine <=> GDP + UMP (R00968, EC 2.7.1.48). Catalysed by uridine kinase: TCCBUS3UF1_10620.
- CMP => Cytidine. CMP + H2O <=> Cytidine + Orthophosphate (R00511, EC 3.1.3.5). Catalysed by 5'/3'-nucleotidase: TCCBUS3UF1_11460, TCCBUS3UF1_330; 5'-nucleotidase / UDP-sugar diphosphatase: TCCBUS3UF1_6760.
- Cytidine => CMP. ATP + Cytidine <=> ADP + CMP (R00513, EC 2.7.1.48). Catalysed by uridine kinase: TCCBUS3UF1_10620.
- CMP <=> CDP. ATP + CMP <=> ADP + CDP (R00512, EC 2.7.4.25). Catalysed by CMP/dCMP kinase: TCCBUS3UF1_18080.
- Cytidine => CMP. GTP + Cytidine <=> GDP + CMP (R00517, EC 2.7.1.48). Catalysed by uridine kinase: TCCBUS3UF1_10620.
- Cytidine => Uridine. Cytidine + H2O <=> Uridine + Ammonia (R01878, EC 3.5.4.5). Catalysed by cytidine deaminase: TCCBUS3UF1_14730.
- dUMP => dUDP. ATP + dUMP <=> ADP + dUDP (R02098, EC 2.7.4.9). Catalysed by dTMP kinase: TCCBUS3UF1_5640.
- dUMP => Deoxyuridine. dUMP + H2O <=> Deoxyuridine + Orthophosphate (R02102, EC 3.1.3.5). Catalysed by 5'/3'-nucleotidase: TCCBUS3UF1_11460, TCCBUS3UF1_330; 5'-nucleotidase / UDP-sugar diphosphatase: TCCBUS3UF1_6760.
- Deoxyuridine => dUMP. ATP + Deoxyuridine <=> ADP + dUMP (R02099, EC 2.7.1.21). Catalysed by thymidine kinase: TCCBUS3UF1_10540.
- dCMP => Deoxycytidine. dCMP + H2O <=> Deoxycytidine + Orthophosphate (R01664, EC 3.1.3.5). Catalysed by 5'/3'-nucleotidase: TCCBUS3UF1_11460, TCCBUS3UF1_330; 5'-nucleotidase / UDP-sugar diphosphatase: TCCBUS3UF1_6760.
- Deoxycytidine => dCMP. ATP + Deoxycytidine <=> ADP + dCMP (R01666, EC 2.7.1.74). Catalysed by deoxyadenosine/deoxycytidine kinase: TCCBUS3UF1_16540.
- dCMP <=> dCDP. ATP + dCMP <=> ADP + dCDP (R01665, EC 2.7.4.25). Catalysed by CMP/dCMP kinase: TCCBUS3UF1_18080.
- Deoxycytidine => Deoxyuridine. Deoxycytidine + H2O <=> Deoxyuridine + Ammonia (R02485, EC 3.5.4.5). Catalysed by cytidine deaminase: TCCBUS3UF1_14730.
- dCTP => dUTP. dCTP + H2O <=> dUTP + Ammonia (R02325, EC 3.5.4.13). Catalysed by dCTP deaminase: TCCBUS3UF1_18600.
- dTMP => Thymidine. dTMP + H2O <=> Thymidine + Orthophosphate (R01569, EC 3.1.3.5). Catalysed by 5'/3'-nucleotidase: TCCBUS3UF1_11460, TCCBUS3UF1_330; 5'-nucleotidase / UDP-sugar diphosphatase: TCCBUS3UF1_6760.
- Thymidine => dTMP. ATP + Thymidine <=> ADP + dTMP (R01567, EC 2.7.1.21). Catalysed by thymidine kinase: TCCBUS3UF1_10540.
- Thymidine <=> Thymine. Thymidine + Orthophosphate <=> Thymine + 2-Deoxy-D-ribose 1-phosphate (R01570, EC 2.4.2.4). Catalysed by thymidine phosphorylase: TCCBUS3UF1_19990.
- dTTP => dTMP. dTTP + H2O <=> dTMP + Diphosphate (R11323, EC 3.6.1.-). Catalysed by nucleoside triphosphate pyrophosphatase: TCCBUS3UF1_9490.
- Adenosine <=> Adenine. Adenosine + Orthophosphate <=> Adenine + alpha-D-Ribose 1-phosphate (R01561, EC 2.4.2.1). Catalysed by purine-nucleoside phosphorylase: TCCBUS3UF1_8780; purine-nucleoside phosphorylase: TCCBUS3UF1_17100; purine-nucleoside/S-methyl-5'-thioadenosine phosphorylase / adenosine deaminase: TCCBUS3UF1_21320.
- Xanthine => Xanthosine 5'-phosphate. Xanthosine 5'-phosphate + Diphosphate <=> Xanthine + 5-Phospho-alpha-D-ribose 1-diphosphate (R02142, EC 2.4.2.8). Catalysed by hypoxanthine phosphoribosyltransferase: TCCBUS3UF1_4480.
- Xanthosine 5'-phosphate => Xanthosine. Xanthosine 5'-phosphate + H2O <=> Xanthosine + Orthophosphate (R02719, EC 3.1.3.5). Catalysed by 5'/3'-nucleotidase: TCCBUS3UF1_11460, TCCBUS3UF1_330; 5'-nucleotidase / UDP-sugar diphosphatase: TCCBUS3UF1_6760.
- Xanthosine <=> Xanthine. Xanthosine + Orthophosphate <=> Xanthine + alpha-D-Ribose 1-phosphate (R02297, EC 2.4.2.1). Catalysed by purine-nucleoside phosphorylase: TCCBUS3UF1_8780; purine-nucleoside phosphorylase: TCCBUS3UF1_17100.
- UTP => UMP. UTP + H2O <=> UMP + Diphosphate (R00662, EC 3.6.1.-). Catalysed by nucleoside triphosphate pyrophosphatase: TCCBUS3UF1_9490.
- CTP => CMP. CTP + H2O <=> CMP + Diphosphate (R00515, EC 3.6.1.-). Catalysed by nucleoside triphosphate pyrophosphatase: TCCBUS3UF1_9490.
- XTP => Xanthosine 5'-phosphate. XTP + H2O <=> Xanthosine 5'-phosphate + Diphosphate (R02720, EC 3.6.1.66). Catalysed by XTP/dITP diphosphohydrolase: TCCBUS3UF1_3580.
- dIDP <=> dITP. ATP + dIDP <=> ADP + dITP (R03530, EC 2.7.4.6). Catalysed by nucleoside-diphosphate kinase: TCCBUS3UF1_2940.
- dITP => 2'-Deoxyinosine 5'-phosphate. dITP + H2O <=> 2'-Deoxyinosine 5'-phosphate + Diphosphate (R03531, EC 3.6.1.66). Catalysed by XTP/dITP diphosphohydrolase: TCCBUS3UF1_3580.
- 2'-Deoxyinosine 5'-phosphate => Deoxyinosine. 2'-Deoxyinosine 5'-phosphate + H2O <=> Deoxyinosine + Orthophosphate (R12958, EC 3.1.3.5). Catalysed by 5'/3'-nucleotidase: TCCBUS3UF1_11460, TCCBUS3UF1_330; 5'-nucleotidase / UDP-sugar diphosphatase: TCCBUS3UF1_6760.
- Deoxyinosine <=> Hypoxanthine. Deoxyinosine + Orthophosphate <=> Hypoxanthine + 2-Deoxy-D-ribose 1-phosphate (R02748, EC 2.4.2.1). Catalysed by purine-nucleoside phosphorylase: TCCBUS3UF1_8780; purine-nucleoside phosphorylase: TCCBUS3UF1_17100.
- IDP <=> ITP. ATP + IDP <=> ADP + ITP (R00722, EC 2.7.4.6). Catalysed by nucleoside-diphosphate kinase: TCCBUS3UF1_2940.
- dAMP <=> dADP. ATP + dAMP <=> ADP + dADP (R01547, EC 2.7.4.3). Catalysed by adenylate kinase: TCCBUS3UF1_4840.
- dAMP => Deoxyadenosine. dAMP + H2O <=> Deoxyadenosine + Orthophosphate (R02088, EC 3.1.3.5). Catalysed by 5'/3'-nucleotidase: TCCBUS3UF1_11460, TCCBUS3UF1_330; 5'-nucleotidase / UDP-sugar diphosphatase: TCCBUS3UF1_6760.
- Deoxyadenosine => dAMP. ATP + Deoxyadenosine <=> ADP + dAMP (R02089, EC 2.7.1.76). Catalysed by deoxyadenosine/deoxycytidine kinase: TCCBUS3UF1_16540.
- Deoxyadenosine <=> Adenine. Deoxyadenosine + Orthophosphate <=> Adenine + 2-Deoxy-D-ribose 1-phosphate (R02557, EC 2.4.2.1). Catalysed by purine-nucleoside phosphorylase: TCCBUS3UF1_8780; purine-nucleoside phosphorylase: TCCBUS3UF1_17100.

The pathway described above: Nucleotide metabolism - Thermus sp. CCB_US3_UF1
KEGG pathway thc01232
Class: Pathway map

Modules complete in this genome:
- Adenine ribonucleotide biosynthesis, IMP => ADP,ATP (M00049)
- Guanine ribonucleotide biosynthesis, IMP => GDP,GTP (M00050)
- Pyrimidine ribonucleotide biosynthesis, UMP => UDP/UTP,CDP/CTP (M00052)
- Deoxyribonucleotide biosynthesis, ADP/GDP/CDP/UDP => dATP/dGTP/dCTP/dUTP (M00053)
